A KEGG organism pathway
Organism: Rhodococcus sp. BH4 (Prokaryotes > Bacteria > Actinomycetota > Rhodococcus)
Projected from a reference pathway through KEGG orthologs, so not all of it need apply to this organism.
Only part of this genome's gene assignments is listed here.

Reactions:
* (R)-2-Methylmalate <=> 2-Methylmaleate. (R)-2-Methylmalate <=> 2-Methylmaleate + H2O (R03896, EC 4.2.1.35). Catalysed by 3-isopropylmalate/(R)-2-methylmalate dehydratase large subunit: A0W34_11620.
* 2-Methylmaleate <=> D-erythro-3-Methylmalate. 2-Methylmaleate + H2O <=> D-erythro-3-Methylmalate (R03898, EC 4.2.1.35). Catalysed by 3-isopropylmalate/(R)-2-methylmalate dehydratase large subunit: A0W34_11620.
* D-erythro-3-Methylmalate <=> 2-Oxobutanoate. 2-Oxobutanoate + CO2 + NADH + H+ <=> D-erythro-3-Methylmalate + NAD+ (R00994, EC 1.1.1.85). Catalysed by 3-isopropylmalate dehydrogenase: A0W34_11575.
* Pyruvate => Parapyruvate. Parapyruvate <=> 2 Pyruvate (R00008, EC 4.1.3.17). Catalysed by 4-hydroxy-4-methyl-2-oxoglutarate aldolase: A0W34_01555.
* Pyruvate => (S)-2-Acetolactate. (S)-2-Acetolactate + CO2 <=> 2 Pyruvate (R00226, EC 2.2.1.6). Catalysed by acetolactate synthase I/II/III large subunit: A0W34_11555; acetolactate synthase I/III small subunit: A0W34_11560.
* Itaconate <=> Itaconyl-CoA. ATP + Itaconate + CoA <=> ADP + Orthophosphate + Itaconyl-CoA (R02404, EC 6.2.1.5). Catalysed by succinyl-CoA synthetase alpha subunit: A0W34_21250; succinyl-CoA synthetase beta subunit: A0W34_21255.

This pathway is C5-Branched dibasic acid metabolism - Rhodococcus sp. BH4.
KEGG pathway rhbh00660
Class: Metabolism > Carbohydrate metabolism
